One subsystem of Path2Models BMID000000142007, a genome-scale metabolic model of Propionibacterium acnes TypeIA2 P.acn31: 27 reactions and 46 genes.
The model assigns no subsystems; reactions are grouped by the KEGG pathway of their KEGG reaction, so a group may be only a fragment of its pathway. Arrows are two-way because the pipeline did not curate directions.

reaction | equation | compartment | EC | gene rule | PMID
5-phosphoribosylamine:diphosphate phospho-alpha-D-ribosyltransferase (glutamate-amidating) | H2O + L-glutamine zwitterion + 5-phosphoribosyl diphosphate <-> diphosphate(3-) + 5-phosphonato-D-ribosylaminium(1-) + L-glutamate | intracellular | 2.4.2.14 | TIA2EST36_09625 or MetaCyc_GJUU_1927_MONOMER | -
hydrogen-carbonate:L-glutamine amido-ligase (ADP-forming, carbamate-phosphorylating) | H2O + 2 ATP + L-glutamine zwitterion + bicarbonate <-> 2 H(+) + carbamoyl phosphate(2-) + 2 ADP + L-glutamate + phosphate | intracellular | 6.3.5.5 | TIA2EST36_04935 or TIA2EST36_04940 or MetaCyc_GJUU_978_MONOMER or MetaCyc_GJUU_979_MONOMER | -
carbamoyl-phosphate:L-aspartate carbamoyltransferase | H(+) + N-carbamoyl-L-aspartate(2-) + phosphate <-> carbamoyl phosphate(2-) + L-aspartate(1-) | intracellular | 2.1.3.2 | TIA2EST36_04925 or MetaCyc_GJUU_976_MONOMER | -
IMP:L-aspartate ligase (GDP-forming) | H(+) + IMP(2-) + L-aspartate(1-) + GTP <-> 2 H(+) + GDP(2-) + N(6)-(1,2-dicarboxylatoethyl)-AMP(4-) + phosphate | intracellular | 6.3.4.4 | TIA2EST36_09740 or MetaCyc_GJUU_1950_MONOMER | -
N6-(1,2-dicarboxyethyl)AMP AMP-lyase (fumarate-forming) | AMP + fumarate(2-) <-> N(6)-(1,2-dicarboxylatoethyl)-AMP(4-) | intracellular | 4.3.2.2 | TIA2EST36_09730 or MetaCyc_GJUU_1948_MONOMER | -
L-Asparagine amidohydrolase | NH4(+) + L-aspartate(1-) <-> L-asparagine zwitterion + H2O | intracellular | 3.5.1.1, 3.5.1.38, 3.5.5.4 | TIA2EST36_01825 or MetaCyc_GJUU_357_MONOMER | -
L-aspartate:ammonia ligase (AMP-forming) | H(+) + diphosphate(3-) + AMP + L-asparagine zwitterion <-> NH4(+) + ATP + L-aspartate(1-) | intracellular | 6.3.1.1, 6.3.5.4 | TIA2EST36_01825 | -
L-Citrulline:L-aspartate ligase (AMP-forming) | H(+) + diphosphate(3-) + AMP + (N(omega)-L-arginino)succinate(1-) <-> L-citrulline zwitterion + ATP + L-aspartate(1-) | intracellular | 6.3.4.5 | TIA2EST36_10725 or MetaCyc_GJUU_2144_MONOMER | -
L-Aspartate ammonia-lyase | NH4(+) + fumarate(2-) <-> L-aspartate(1-) | intracellular | 3.5.1.38, 4.3.1.1 | TIA2EST36_00475 or MetaCyc_GJUU_92_MONOMER | -
L-aspartate:L-glutamine amido-ligase (AMP-forming) | H2O + ATP + L-glutamine zwitterion + L-aspartate(1-) <-> H(+) + diphosphate(3-) + AMP + L-asparagine zwitterion + L-glutamate | intracellular | 6.3.5.4 | TIA2EST36_01825 or TIA2EST36_05605 or TIA2EST36_05610 | -
L-Glutamate:NADP+ oxidoreductase (transaminating) | H(+) + 2-oxoglutarate + L-glutamine zwitterion + NADPH <-> NADP(+) + 2 L-glutamate | intracellular | 1.4.1.13 | TIA2EST36_05605 or TIA2EST36_05610 or TIA2EST36_06590 or TIA2EST36_07575 or MetaCyc_GJUU_162_MONOMER or MetaCyc_GJUU_1117_MONOMER | -
L-glutamate:NAD+ oxidoreductase (transaminating) | H(+) + NADH(2-) + 2-oxoglutarate + L-glutamine zwitterion <-> NAD(+) + 2 L-glutamate | intracellular | 1.4.1.14 | TIA2EST36_05605 or TIA2EST36_05610 or TIA2EST36_06590 or TIA2EST36_07575 or MetaCyc_GJUU_1116_MONOMER or MetaCyc_GJUU_1117_MONOMER | -
L-glutamate:NAD+ oxidoreductase (deaminating) | H2O + NAD(+) + L-glutamate <-> H(+) + NADH(2-) + NH4(+) + 2-oxoglutarate | intracellular | 1.4.1.2, 1.4.1.3, 1.4.1.4 | TIA2EST36_06590 or TIA2EST36_07575 or TIA2EST36_05605 or TIA2EST36_05610 or MetaCyc_GJUU_1992_MONOMER | -
L-Glutamate:NADP+ oxidoreductase (deaminating) | H2O + NADP(+) + L-glutamate <-> H(+) + NH4(+) + 2-oxoglutarate + NADPH | intracellular | 1.4.1.13, 1.4.1.2, 1.4.1.3, 1.4.1.4 | TIA2EST36_07575 or TIA2EST36_05605 or TIA2EST36_05610 or TIA2EST36_06590 or MetaCyc_GJUU_1510_MONOMER or MetaCyc_GJUU_162_MONOMER or MetaCyc_GJUU_1117_MONOMER | -
L-Alanine:2-oxoglutarate aminotransferase | pyruvate + L-glutamate <-> 2-oxoglutarate + L-alanine zwitterion | intracellular | 2.6.1.2 | TIA2EST36_11090 or TIA2EST36_11125 | -
L-Aspartate:2-oxoglutarate aminotransferase | oxaloacetate + L-glutamate <-> 2-oxoglutarate + L-aspartate(1-) | intracellular | 2.6.1.1 | MetaCyc_GJUU_624_MONOMER | -
L-alanine:oxaloacetate aminotransferase | pyruvate + L-aspartate(1-) <-> L-alanine zwitterion + oxaloacetate | intracellular | 2.6.1.12 | TIA2EST36_11090 or TIA2EST36_11125 | -
L-Alanine:NAD+ oxidoreductase (deaminating) | H2O + L-alanine zwitterion + NAD(+) <-> H(+) + NADH(2-) + NH4(+) + pyruvate | intracellular | 1.4.1.1 | TIA2EST36_11090 or TIA2EST36_11125 or MetaCyc_GJUU_2215_MONOMER or MetaCyc_GJUU_2222_MONOMER | -
Succinate-semialdehyde:NAD+ oxidoreductase | 2 H(+) + NADH(2-) + succinate(2-) <-> 4-oxobutanoate + H2O + NAD(+) | intracellular | 1.2.1.16, 1.2.1.24 | TIA2EST36_00390 | -
(S)-1-pyrroline-5-carboxylate:NAD+ oxidoreductase | 2 H2O + (S)-1-pyrroline-5-carboxylate + NAD(+) <-> H(+) + NADH(2-) + L-glutamate | intracellular | 1.5.1.-, 1.5.1.12 | - | -
L-Glutamate:ammonia ligase (ADP-forming) | H(+) + L-glutamine zwitterion + ADP + phosphate <-> NH4(+) + ATP + L-glutamate | intracellular | 6.3.1.2 | TIA2EST36_03325 or TIA2EST36_03360 or MetaCyc_GJUU_659_MONOMER or MetaCyc_GJUU_666_MONOMER | -
L-glutamine:D-fructose-6-phosphate isomerase (deaminating) | L-glutamine zwitterion + beta-D-fructofuranose 6-phosphate(2-) <-> 2-ammonio-2-deoxy-D-glucopyranose 6-phosphate(1-) + L-glutamate | intracellular | 2.6.1.16 | TIA2EST36_08790 or TIA2EST36_02345 or TIA2EST36_10585 or MetaCyc_GJUU_1754_MONOMER | -
L-Glutamine amidohydrolase | H2O + L-glutamine zwitterion <-> NH4(+) + L-glutamate | intracellular | 1.4.1.13, 1.4.7.1, 3.5.1.2, 3.5.1.38, 4.3.3.6, 6.3.5.4, 6.3.5.5 | TIA2EST36_03325 or TIA2EST36_03360 or MetaCyc_GJUU_162_MONOMER or MetaCyc_GJUU_946_MONOMER or MetaCyc_GJUU_978_MONOMER or MetaCyc_GJUU_979_MONOMER or MetaCyc_GJUU_1117_MONOMER | -
Carbon-dioxide:ammonia ligase (ADP-forming,carbamate-phosphorylating) | 3 H(+) + carbamoyl phosphate(2-) + 2 ADP + phosphate <-> CO(2) + NH4(+) + H2O + 2 ATP | intracellular | 6.3.4.16 | TIA2EST36_02910 or MetaCyc_GJUU_978_MONOMER or MetaCyc_GJUU_979_MONOMER | -
Succinate-semialdehyde:NADP+ oxidoreductase | 2 H(+) + succinate(2-) + NADPH <-> 4-oxobutanoate + H2O + NADP(+) | intracellular | 1.2.1.16, 1.2.1.79 | TIA2EST36_00390 or MetaCyc_GJUU_75_MONOMER | -
L-Alanine:glyoxylate aminotransferase | pyruvate + glycine <-> L-alanine zwitterion + glyoxylate | intracellular | 2.6.1.44 | TIA2EST36_11090 or TIA2EST36_11125 | -
2-(Nomega-L-arginino)succinate arginine-lyase (fumarate-forming) | L-argininium(1+) + fumarate(2-) <-> (N(omega)-L-arginino)succinate(1-) | intracellular | 4.3.2.1 | TIA2EST36_06695 or MetaCyc_GJUU_1333_MONOMER | -

Genes: TIA2EST36_09625, MetaCyc_GJUU_1927_MONOMER, TIA2EST36_09730, MetaCyc_GJUU_1948_MONOMER, TIA2EST36_09740, MetaCyc_GJUU_1950_MONOMER, TIA2EST36_04935, TIA2EST36_04940, MetaCyc_GJUU_978_MONOMER, MetaCyc_GJUU_979_MONOMER, TIA2EST36_04925, MetaCyc_GJUU_976_MONOMER, TIA2EST36_01825, MetaCyc_GJUU_357_MONOMER, TIA2EST36_10725, MetaCyc_GJUU_2144_MONOMER, TIA2EST36_00475, MetaCyc_GJUU_92_MONOMER, TIA2EST36_06695, MetaCyc_GJUU_1333_MONOMER, TIA2EST36_11090, TIA2EST36_11125, MetaCyc_GJUU_2215_MONOMER, MetaCyc_GJUU_2222_MONOMER, TIA2EST36_00390, MetaCyc_GJUU_75_MONOMER, TIA2EST36_05605, TIA2EST36_05610, TIA2EST36_06590, TIA2EST36_07575, MetaCyc_GJUU_162_MONOMER, MetaCyc_GJUU_1117_MONOMER, MetaCyc_GJUU_1116_MONOMER, MetaCyc_GJUU_1992_MONOMER, MetaCyc_GJUU_1510_MONOMER, TIA2EST36_03325, TIA2EST36_03360, MetaCyc_GJUU_659_MONOMER, MetaCyc_GJUU_666_MONOMER, TIA2EST36_08790, TIA2EST36_02345, TIA2EST36_10585, MetaCyc_GJUU_1754_MONOMER, MetaCyc_GJUU_946_MONOMER, TIA2EST36_02910, MetaCyc_GJUU_624_MONOMER

Subsystem: Alanine, aspartate and glutamate metabolism